One subsystem of Path2Models BMID000000141881, a genome-scale metabolic model of Brucella abortus biovar 1 (strain 9-941): 14 reactions and 19 genes.
The model assigns no subsystems; reactions are grouped by the KEGG pathway of their KEGG reaction, so a group may be only a fragment of its pathway. Arrows are two-way because the pipeline did not curate directions.

1. O3-acetyl-L-serine:hydrogen-sulfide 2-amino-2-carboxyethyltransferase, EC 2.5.1.47, 2.5.1.49, 2.5.1.65, 4.2.99.8
   acetate + L-cysteine zwitterion <=> O-acetyl-L-serine zwitterion + hydrogen sulfide  (intracellular)
   Genes: BruAb1_0807 or BruAb1_1058 or MetaCyc_GJC2_1078_MONOMER

2. acetyl-CoA:L-serine O-acetyltransferase, EC 2.3.1.30
   CoA + O-acetyl-L-serine zwitterion <=> acetyl-CoA(4-) + L-serine  (intracellular)
   Genes: BruAb1_1265 or MetaCyc_GJC2_1290_MONOMER

3. O4-succinyl-L-homoserine:hydrogen sulfide S-(3-amino-3-carboxypropyl)transferase, EC 2.5.1.-, 2.5.1.48, 4.2.99.9
   O-succinyl-L-homoserinate(1-) + hydrogen sulfide <=> homocysteine zwitterion + succinate(2-)  (intracellular)
   Genes: BruAb1_0331 or MetaCyc_GJC2_337_MONOMER

4. hydrogen-sulfide:NADP+ oxidoreductase, EC 1.8.1.2, 1.8.2.2
   3 H2O + 3 NADP(+) + hydrogen sulfide <=> 3 H(+) + 3 NADPH + HSO(3)(-)  (intracellular)
   Genes: BruAb1_0177 or MetaCyc_GJC2_179_MONOMER

5. adenosine 3',5'-bisphosphate,sulfite:oxidized-thioredoxin oxidoreductase (3'-phosphoadenosine-5'-phosphosulfate -forming), EC 1.8.4.8
   H(+) + thioredoxin disulfide + adenosine 3',5'-bisphosphate + HSO(3)(-) <=> thioredoxin + 3'-phosphoadenosine-5'-phosphosulfate  (intracellular)
   Genes: BruAb1_0178 or MetaCyc_GJC2_180_MONOMER

6. ATP:adenylylsulfate 3'-phosphotransferase, EC 2.7.1.25
   H(+) + 3'-phosphoadenosine-5'-phosphosulfate + ADP <=> adenosine 5'-phosphosulfate + ATP  (intracellular)
   Genes: BruAb1_0189 or BruAb1_0190 or MetaCyc_GJC2_191_MONOMER

7. ATP:sulfate adenylyltransferase, EC 2.7.7.4
   H(+) + ATP + sulfate <=> diphosphate(3-) + adenosine 5'-phosphosulfate  (intracellular)
   Genes: BruAb1_0188 or BruAb1_0189 or MetaCyc_GJC2_190_MONOMER

8. 3'-Phospho-5'-adenylyl sulfate 3'-phosphohydrolase, EC 3.1.3.7
   H2O + 3'-phosphoadenosine-5'-phosphosulfate <=> adenosine 5'-phosphosulfate + phosphate  (intracellular)
   Genes: BruAb1_0190 or BruAb1_0189

9. ADP:sulfate adenylyltransferase, EC 2.7.7.5
   H(+) + sulfate + ADP <=> adenosine 5'-phosphosulfate + phosphate  (intracellular)
   Genes: BruAb1_0188 or BruAb1_0189

10. Adenylylsulfate sulfohydrolase, EC 3.6.2.1
   H2O + adenosine 5'-phosphosulfate <=> 2 H(+) + AMP + sulfate  (intracellular)
   Genes: BruAb1_0188 or BruAb1_0189

11. Hydrogen-sulfide:ferredoxin oxidoreductase, EC 1.8.7.1
   8 H(+) + 3 reduced ferredoxin + HSO(3)(-) <=> 3 oxidized ferredoxin + 3 H2O + hydrogen sulfide  (intracellular)
   Genes: BruAb1_0177

12. hydrogen-sulfide:acceptor oxidoreductase, EC 1.8.99.1
   3 H2O + hydrogen sulfide + an oxidized electron acceptor <=> 6 H(+) + AH2 + HSO(3)(-)  (intracellular)
   Genes: BruAb1_0177

13. thiosulfate:cyanide sulfurtranserase, EC 2.8.1.1
   H(+) + hydrogen cyanide + trioxidosulfanidosulfate(1-) <=> H(+) + isothiocyanic acid + HSO(3)(-)  (intracellular)
   Genes: MetaCyc_GJC2_2295_MONOMER or MetaCyc_GJC2_1080_MONOMER

14. Succinyl-CoA:L-homoserine O-succinyltransferase, EC 2.3.1.46
   CoA + O-succinyl-L-homoserinate(1-) <=> L-homoserine zwitterion + succinyl-CoA(5-)  (intracellular)
   Genes: BruAb2_0737

Subsystem: Sulfur metabolism